Transport, extracellular in Bacillus cereus BAG1X2 3 (part 1 of 2)
Subsystem of AGORA2 Bacillus cereus BAG1X2 3, a genome-scale metabolic model of Bacillus cereus BAG1X2 3, version 2.01. It holds 199 reactions and 277 genes.

- 2-Hydroxyphenylacetate [extracellular space] + proton [extracellular space] <-> 2-Hydroxyphenylacetate [cytosol] + proton [cytosol]. 2-Hydroxyphenylacetate transport in via proton symport reversible, no gene assigned.
- 2-Oxobutanoate [extracellular space] + proton [extracellular space] <-> 2-Oxobutanoate [cytosol] + proton [cytosol]. 2-Oxobutanoate transport via proton symport, reversible, no gene assigned.
- 3-Hydroxyphenylacetate [extracellular space] + proton [extracellular space] <-> 3-Hydroxyphenylacetate [cytosol] + proton [cytosol]. 3-Hydroxyphenylacetate transport in via proton symport reversible, no gene assigned.
- (3,4-dihydroxyphenyl)acetate [extracellular space] + proton [extracellular space] <-> (3,4-dihydroxyphenyl)acetate [cytosol] + proton [cytosol]. (3,4-dihydroxyphenyl)acetate transport in via proton symport reversible, no gene assigned.
- 5-Aminosalicylic Acid (Mesalamine) [extracellular space] <-> 5-Aminosalicylic Acid (Mesalamine) [cytosol]. 5-aminosalicylic acid permease, no gene assigned.
- 5-Fluorouracil [extracellular space] <-> 5-Fluorouracil [cytosol]. 5-Fluorouracil transport via Faciliated Diffusion, encoded by 1053175.3.5090.peg.
- 4-Aminobutanoate [extracellular space] + proton [extracellular space] <-> 4-Aminobutanoate [cytosol] + proton [cytosol]. Transport of 4-Aminobutyrate  via Proton Symport, Reversible, encoded by ICM_RS15320.
- N-Acetyl-5-Aminosalicylic Acid [cytosol] <-> N-Acetyl-5-Aminosalicylic Acid [extracellular space]. N-Acetyl-5-Aminosalicylic Acid permease, no gene assigned.
- Acetoacetate [extracellular space] + proton [extracellular space] <-> Acetoacetate [cytosol] + proton [cytosol]. Acetoacetate Transport via Proton Symport, encoded by ICM_RS13045.
- Acetaldehyde [extracellular space] <-> Acetaldehyde [cytosol]. Acetaldehyde Reversible Transport, no gene assigned.
- N-acetyl-D-glucosamine [extracellular space] + Phosphoenolpyruvate [cytosol] -> N-acetyl-D-glucosamine 6-phosphate(2-) [cytosol] + Pyruvate [cytosol]. N-Acetyl-D-glucosamine transport via PEP:Pyr PTS (EC 2.7.1.69), encoded by (ICM_RS17060 or ICM_RS28705) and (ICM_RS17060 or ICM_RS28705) and unknown gene and ICM_RS17050.
- proton [extracellular space] + Pyruvate [extracellular space] <-> proton [cytosol] + Pyruvate [cytosol]. Transport of Pyruvate Reversible via Proton Symport, no gene assigned.
- N-Acetylisoniazid [cytosol] <-> N-Acetylisoniazid [extracellular space]. N-Acetylisoniazid permease, no gene assigned.
- (R)-Acetoin [extracellular space] <-> (R)-Acetoin [cytosol]. R acetoin diffusion, no gene assigned.
- Acetate [extracellular space] <-> Acetate [cytosol]. acetate transporter, no gene assigned.
- Adenosine [extracellular space] + proton [extracellular space] <-> Adenosine [cytosol] + proton [cytosol]. Adenosine Transport Cnt3, no gene assigned.
- Adenosylcobalamin [extracellular space] + ATP [cytosol] + Water [cytosol] -> Adenosylcobalamin [cytosol] + ADP [cytosol] + proton [cytosol] + hydrogenphosphate [cytosol]. Adenosylcobalamin transport via ABC system, encoded by 1053175.3.4968_54.peg.
- L-alanyl-L-aspartate [extracellular space] + ATP [cytosol] + Water [cytosol] -> ADP [cytosol] + L-alanyl-L-aspartate [cytosol] + proton [cytosol] + hydrogenphosphate [cytosol]. L-alanyl-L-aspartate transport via ABC system, encoded by (ICM_RS01680 or ICM_RS27495 or ICM_RS29550 or ICM_RS27310 or ICM_RS02940) or (ICM_RS08625 or ICM_RS01670 or ICM_RS27300 or ICM_RS02930 or ICM_RS29540 or ICM_RS01220 or ICM_RS08120) or (ICM_RS29555 or ICM_RS27490 or ICM_RS27305 or ICM_RS01675 or ICM_RS02935) or (ICM_RS05995 or ICM_RS14620 or ICM_RS14625 or ICM_RS11290 or ICM_RS27315 or ICM_RS14630 or ICM_RS31880 or ICM_RS24765 or ICM_RS01660 or ICM_RS01405 or ICM_RS27340 or ICM_RS29535 or ICM_RS27345 or ICM_RS02920 or ICM_RS06830 or ICM_RS11130).
- L-alanyl-L-glutamine [extracellular space] + ATP [cytosol] + Water [cytosol] -> ADP [cytosol] + L-alanyl-L-glutamine [cytosol] + proton [cytosol] + hydrogenphosphate [cytosol]. L-alanyl-L-glutamine transport via ABC system, encoded by (ICM_RS29550 or ICM_RS02940 or ICM_RS27310 or ICM_RS01680 or ICM_RS27495) or (ICM_RS29540 or ICM_RS02930 or ICM_RS01220 or ICM_RS08120 or ICM_RS27300 or ICM_RS01670 or ICM_RS08625) or (ICM_RS27490 or ICM_RS29555 or ICM_RS27305 or ICM_RS01675 or ICM_RS02935) or (ICM_RS24765 or ICM_RS01660 or ICM_RS01405 or ICM_RS27340 or ICM_RS29535 or ICM_RS27345 or ICM_RS02920 or ICM_RS06830 or ICM_RS11130 or ICM_RS05995 or ICM_RS14620 or ICM_RS11290 or ICM_RS14625 or ICM_RS27315 or ICM_RS31880 or ICM_RS14630).
- L-alanyl-L-glutamate [extracellular space] + ATP [cytosol] + Water [cytosol] -> ADP [cytosol] + L-alanyl-L-glutamate [cytosol] + proton [cytosol] + hydrogenphosphate [cytosol]. L-alanyl-L-glutamate transport via ABC system, encoded by (ICM_RS01680 or ICM_RS27495 or ICM_RS02940 or ICM_RS29550 or ICM_RS27310) or (ICM_RS01670 or ICM_RS27300 or ICM_RS08625 or ICM_RS08120 or ICM_RS29540 or ICM_RS01220 or ICM_RS02930) or (ICM_RS02935 or ICM_RS01675 or ICM_RS27490 or ICM_RS29555 or ICM_RS27305) or (ICM_RS27345 or ICM_RS06830 or ICM_RS02920 or ICM_RS11130 or ICM_RS24765 or ICM_RS01660 or ICM_RS27340 or ICM_RS01405 or ICM_RS29535 or ICM_RS11290 or ICM_RS14625 or ICM_RS27315 or ICM_RS14630 or ICM_RS31880 or ICM_RS05995 or ICM_RS14620).
- L-alanylglycine [extracellular space] + ATP [cytosol] + Water [cytosol] -> ADP [cytosol] + L-alanylglycine [cytosol] + proton [cytosol] + hydrogenphosphate [cytosol]. L-alanylglycine transport via ABC system, encoded by (ICM_RS27495 or ICM_RS01680 or ICM_RS29550 or ICM_RS27310 or ICM_RS02940) or (ICM_RS27300 or ICM_RS01670 or ICM_RS08625 or ICM_RS02930 or ICM_RS29540 or ICM_RS01220 or ICM_RS08120) or (ICM_RS27490 or ICM_RS29555 or ICM_RS27305 or ICM_RS01675 or ICM_RS02935) or (ICM_RS27345 or ICM_RS06830 or ICM_RS02920 or ICM_RS11130 or ICM_RS24765 or ICM_RS01660 or ICM_RS27340 or ICM_RS01405 or ICM_RS29535 or ICM_RS11290 or ICM_RS14625 or ICM_RS27315 or ICM_RS14630 or ICM_RS31880 or ICM_RS05995 or ICM_RS14620).
- L-alanyl-L-histidine [extracellular space] + ATP [cytosol] + Water [cytosol] -> ADP [cytosol] + L-alanyl-L-histidine [cytosol] + proton [cytosol] + hydrogenphosphate [cytosol]. L-alanyl-L-histidine transport via ABC system, encoded by (ICM_RS27495 or ICM_RS01680 or ICM_RS02940 or ICM_RS29550 or ICM_RS27310) or (ICM_RS08625 or ICM_RS01670 or ICM_RS27300 or ICM_RS08120 or ICM_RS29540 or ICM_RS02930 or ICM_RS01220) or (ICM_RS27490 or ICM_RS29555 or ICM_RS27305 or ICM_RS01675 or ICM_RS02935) or (ICM_RS14625 or ICM_RS11290 or ICM_RS31880 or ICM_RS14630 or ICM_RS27315 or ICM_RS05995 or ICM_RS14620 or ICM_RS02920 or ICM_RS06830 or ICM_RS27345 or ICM_RS11130 or ICM_RS01660 or ICM_RS24765 or ICM_RS29535 or ICM_RS27340 or ICM_RS01405).
- L-alanyl-L-leucine [extracellular space] + ATP [cytosol] + Water [cytosol] -> ADP [cytosol] + L-alanyl-L-leucine [cytosol] + proton [cytosol] + hydrogenphosphate [cytosol]. L-alanyl-L-leucine transport via ABC system, encoded by (ICM_RS27495 or ICM_RS01680 or ICM_RS29550 or ICM_RS27310 or ICM_RS02940) or (ICM_RS27300 or ICM_RS01670 or ICM_RS08625 or ICM_RS08120 or ICM_RS02930 or ICM_RS29540 or ICM_RS01220) or (ICM_RS02935 or ICM_RS01675 or ICM_RS27305 or ICM_RS27490 or ICM_RS29555) or (ICM_RS11130 or ICM_RS27345 or ICM_RS06830 or ICM_RS02920 or ICM_RS27340 or ICM_RS01405 or ICM_RS29535 or ICM_RS01660 or ICM_RS24765 or ICM_RS27315 or ICM_RS31880 or ICM_RS14630 or ICM_RS14625 or ICM_RS11290 or ICM_RS14620 or ICM_RS05995).
- L-alanine [extracellular space] <-> L-alanine [cytosol]. Transport of Alanine via Pat4, encoded by 1053175.3.634.peg.
- L-alanyl-L-threonine [extracellular space] + ATP [cytosol] + Water [cytosol] -> ADP [cytosol] + L-alanyl-L-threonine [cytosol] + proton [cytosol] + hydrogenphosphate [cytosol]. L-alanyl-L-threonine transport via ABC system, encoded by (ICM_RS29550 or ICM_RS27310 or ICM_RS02940 or ICM_RS01680 or ICM_RS27495) or (ICM_RS02930 or ICM_RS29540 or ICM_RS01220 or ICM_RS08120 or ICM_RS27300 or ICM_RS01670 or ICM_RS08625) or (ICM_RS27305 or ICM_RS29555 or ICM_RS27490 or ICM_RS02935 or ICM_RS01675) or (ICM_RS14620 or ICM_RS05995 or ICM_RS31880 or ICM_RS14630 or ICM_RS27315 or ICM_RS14625 or ICM_RS11290 or ICM_RS29535 or ICM_RS27340 or ICM_RS01405 or ICM_RS01660 or ICM_RS24765 or ICM_RS11130 or ICM_RS06830 or ICM_RS02920 or ICM_RS27345).
- L-alanine [extracellular space] + Sodium [extracellular space] -> L-alanine [cytosol] + Sodium [cytosol]. Alanine-Sodium Symporter, encoded by ICM_RS11040 or ICM_RS29435 or ICM_RS22155 or ICM_RS22160 or ICM_RS22100 or ICM_RS25870.
- Arbutin [extracellular space] + Phosphoenolpyruvate [cytosol] -> Arbutin 6-phosphate [cytosol] + Pyruvate [cytosol]. arbutin transport via PEP:Pyr PTS, encoded by unknown genes and ICM_RS17050 and unknown gene.
- L-arginine [extracellular space] + proton [extracellular space] -> L-arginine [cytosol] + proton [cytosol]. L arginine transport in via proton symport, encoded by ICM_RS11815 or ICM_RS29460 or ICM_RS29795 or ICM_RS28675.
- L-arginine [extracellular space] + Ornithine [cytosol] <-> L-arginine [cytosol] + Ornithine [extracellular space]. Y+Lat2 Utilized Transport, encoded by 1053175.3.1398.peg or 1053175.3.2799.peg or 1053175.3.362.peg or 1053175.3.562.peg.
- Arsenobetaine [extracellular space] + ATP [cytosol] + Water [cytosol] -> ADP [cytosol] + Arsenobetaine [cytosol] + proton [cytosol] + hydrogenphosphate [cytosol]. arsenobetaine transport in via ABC system, encoded by (ICM_RS10815 or ICM_RS08175) and (ICM_RS08180 or ICM_RS10820) and (ICM_RS10810 or ICM_RS08180).
- Arsenobetaine [extracellular space] + proton [extracellular space] <-> Arsenobetaine [cytosol] + proton [cytosol]. arsenobetaine transport in via proton symport, encoded by ICM_RS22925 or ICM_RS29025.
- L-asparagine [extracellular space] + proton [extracellular space] <-> L-asparagine [cytosol] + proton [cytosol]. L-asparagine reversible transport via proton symport, no gene assigned.
- arsenite [extracellular space] <-> arsenite [cytosol]. arsenite transport via diffusion, encoded by (WP_016079710.1 or WP_016080798.1) or (ICM_RS13925 or ICM_RS22860 or ICM_RS21425).
- arsenate [extracellular space] <-> arsenate [cytosol]. Arsenate transport via permease, encoded by (WP_016079710.1 or WP_016080798.1) or (ICM_RS13925 or ICM_RS21425 or ICM_RS22860).
- L-aspartate [extracellular space] + proton [extracellular space] <-> L-aspartate [cytosol] + proton [cytosol]. L-aspartate reversible transport via proton symport, encoded by ICM_RS04140 or ICM_RS05690.
- (R)-3-hydroxybutyrate [extracellular space] <-> (R)-3-hydroxybutyrate [cytosol]. Transport of (R)-3-hydroxybutanoate [extraorganism-cytosol](passive), encoded by ICM_RS07885.
- R R 2 3 Butanediol [cytosol] <-> R R 2 3 Butanediol [extracellular space]. R R butanediol transport inout via diffusion reversible, no gene assigned.
- ATP [cytosol] + Biotin [extracellular space] + Water [cytosol] -> ADP [cytosol] + Biotin [cytosol] + proton [cytosol] + hydrogenphosphate [cytosol]. Biotin transport via ABC system, encoded by 1053175.3.4189_16.peg or 1053175.3.5510_16.peg.
- ATP [cytosol] + butanesulfonate [extracellular space] + Water [cytosol] -> ADP [cytosol] + butanesulfonate [cytosol] + proton [cytosol] + hydrogenphosphate [cytosol]. butanesulfonate transport via ABC system, encoded by ICM_RS11460 and ICM_RS11470 and ICM_RS11465.
- Butyrate [extracellular space] + proton [extracellular space] <-> Butyrate [cytosol] + proton [cytosol]. Butyrate Transport via Proton Symport, Reversible, encoded by ICM_RS13045.
- Benzamide [extracellular space] + proton [extracellular space] <-> Benzamide [cytosol] + proton [cytosol]. Benzamide transport via proton symport, no gene assigned.
- benzoate [cytosol] -> benzoate [extracellular space]. beta-glucuronidase reaction product export Benzoate, no gene assigned.
- calcium(2+) [extracellular space] + proton [cytosol] -> calcium(2+) [cytosol] + proton [extracellular space]. Calcium transport via proton antiport, irreversible, encoded by ICM_RS28610 or WP_016083646.1.
- ATP [cytosol] + Cadmium [cytosol] + Water [cytosol] -> ADP [cytosol] + Cadmium [extracellular space] + proton [cytosol] + hydrogenphosphate [cytosol]. cadmium transport out via ABC system (EC 3.6.3.3, 3.6.3.46), encoded by ICM_RS28565 or ICM_RS15355.
- Cadmium [cytosol] + proton [extracellular space] + potassium [extracellular space] <-> Cadmium [extracellular space] + proton [cytosol] + potassium [cytosol]. cadmium transport out via antiport, reversible, encoded by ICM_RS05500.
- potassium [extracellular space] <-> potassium [cytosol]. potassium transport via uniport reversible (facilitated diffusion), no gene assigned.
- proton [extracellular space] + potassium [cytosol] -> proton [cytosol] + potassium [extracellular space]. potassium proton antiporter irreversible, encoded by (ICM_RS24945 or ICM_RS03545) or (WP_016083500.1 or ICM_RS16675).
- ATP [cytosol] + Water [cytosol] + potassium [extracellular space] -> ADP [cytosol] + proton [extracellular space] + potassium [cytosol] + hydrogenphosphate [cytosol]. H+/K+ Gastric/Non-Gastric P-ATPase And ABC ATPase (EC 3.6.3.10, 3.6.3.12), encoded by ICM_RS00930 or ICM_RS00925 or ICM_RS00935.
- proton [extracellular space] + potassium [extracellular space] + Zinc [cytosol] <-> proton [cytosol] + potassium [cytosol] + Zinc [extracellular space]. Zinc transport out via antiport, encoded by ICM_RS05500.
- ATP [cytosol] + Water [cytosol] + Zinc [extracellular space] -> ADP [cytosol] + proton [cytosol] + hydrogenphosphate [cytosol] + Zinc [cytosol]. zinc transport via ABC system (EC 3.6.3.5), encoded by ICM_RS18240 and ICM_RS06800 and ICM_RS18235.
- cellobiose [extracellular space] + Phosphoenolpyruvate [cytosol] -> 6-Phospho-beta-D-glucosyl-(1,4)-D-glucose [cytosol] + Pyruvate [cytosol]. cellobiose transport via PEPPyr PTS, encoded by ((ICM_RS22780 or ICM_RS01170 or ICM_RS22805) and (ICM_RS22800 or ICM_RS22775 or ICM_RS01160)) or (ICM_RS22785 or ICM_RS01165 or ICM_RS22810).
- ATP [cytosol] + L-cysteinylglycine [extracellular space] + Water [cytosol] -> ADP [cytosol] + L-cysteinylglycine [cytosol] + proton [cytosol] + hydrogenphosphate [cytosol]. L-cysteinylglycine transport via ABC system, encoded by (ICM_RS01680 or ICM_RS27495 or ICM_RS29550 or ICM_RS27310 or ICM_RS02940) or (ICM_RS01220 or ICM_RS29540 or ICM_RS02930 or ICM_RS08120 or ICM_RS27300 or ICM_RS01670 or ICM_RS08625) or (ICM_RS02935 or ICM_RS01675 or ICM_RS29555 or ICM_RS27490 or ICM_RS27305) or (ICM_RS05995 or ICM_RS14620 or ICM_RS11290 or ICM_RS14625 or ICM_RS27315 or ICM_RS14630 or ICM_RS31880 or ICM_RS24765 or ICM_RS01660 or ICM_RS27340 or ICM_RS01405 or ICM_RS29535 or ICM_RS27345 or ICM_RS02920 or ICM_RS06830 or ICM_RS11130).
- Choline [extracellular space] + proton [extracellular space] <-> Choline [cytosol] + proton [cytosol]. choline transport via proton symport, reversible, encoded by ICM_RS23985.
- Citrate [extracellular space] + proton [extracellular space] -> Citrate [cytosol] + proton [cytosol]. citrate transport in via proton symport, no gene assigned.
- Carbon dioxide [extracellular space] <-> Carbon dioxide [cytosol]. CO2 Transporter via Diffusion, no gene assigned.
- Co2+ [cytosol] <-> Co2+ [extracellular space]. cobalt transport in/out via permease (no H+), encoded by WP_002026281.1 or ICM_RS06875 or ICM_RS17250.
- ATP [cytosol] + crotonobetaine [extracellular space] + Water [cytosol] -> ADP [cytosol] + crotonobetaine [cytosol] + proton [cytosol] + hydrogenphosphate [cytosol]. Crotono-betaine ABC transport, encoded by (ICM_RS10810 or ICM_RS08180) and (ICM_RS08180 or ICM_RS10820) and (ICM_RS08175 or ICM_RS10815).
- ATP [cytosol] + L-cysteine [extracellular space] + Water [cytosol] -> ADP [cytosol] + L-cysteine [cytosol] + proton [cytosol] + hydrogenphosphate [cytosol]. L-cysteine transport via ABC system (EC 3.6.3.21), encoded by 1053175.3.4086_19.peg.
- D-alanine [extracellular space] + proton [extracellular space] <-> D-alanine [cytosol] + proton [cytosol]. D-Alanine Transport via Proton Symport, encoded by ICM_RS29740 or (ICM_RS29740 and unknown gene).
- ATP [cytosol] + Dextrin [extracellular space] + Water [cytosol] -> ADP [cytosol] + Dextrin [cytosol] + proton [cytosol] + hydrogenphosphate [cytosol]. Dextrin uptake via ABC transporter, no gene assigned.
- ATP [cytosol] + Gemcitabine [extracellular space] + Water [cytosol] -> ADP [cytosol] + Gemcitabine [cytosol] + proton [cytosol] + hydrogenphosphate [cytosol]. Gemcitabine (2,2-difluorodeoxycytidine) Purine nucleoside ABC transporter, no gene assigned.
- 2,2-Difluorodeoxyuridine [cytosol] -> 2,2-Difluorodeoxyuridine [extracellular space]. 2,2-Difluorodeoxyuridine export, no gene assigned.
- ATP [cytosol] + 2-deoxy-D-ribose [extracellular space] + Water [cytosol] -> ADP [cytosol] + 2-deoxy-D-ribose [cytosol] + proton [cytosol] + hydrogenphosphate [cytosol]. Deoxyribose transport via ABC system, encoded by (ICM_RS00990 or ICM_RS29590) and ICM_RS29600 and ICM_RS29585 and (ICM_RS29595 or ICM_RS00985).
- proton [extracellular space] + D-serine [extracellular space] <-> proton [cytosol] + D-serine [cytosol]. d_Serine transport via proton symport, encoded by ICM_RS29740.
- proton [extracellular space] + D-lactate [extracellular space] <-> proton [cytosol] + D-lactate [cytosol]. D-Lactate Transport via Proton Symport, no gene assigned.
- ATP [cytosol] + ethanesulfonate [extracellular space] + Water [cytosol] -> ADP [cytosol] + ethanesulfonate [cytosol] + proton [cytosol] + hydrogenphosphate [cytosol]. ethanesulfonate transport via ABC system, encoded by ICM_RS11470 and ICM_RS11465 and ICM_RS11460.
- Ethanol [extracellular space] + proton [extracellular space] <-> Ethanol [cytosol] + proton [cytosol]. ethanol reversible transport via proton symport, no gene assigned.
- 5-Fluorocytosine [extracellular space] <-> 5-Fluorocytosine [cytosol]. 5-fluorocytosine transport via Faciliated Diffusion, encoded by 1053175.3.5090.peg.
- ATP [cytosol] + Fe2+ [extracellular space] + Water [cytosol] -> ADP [cytosol] + Fe2+ [cytosol] + proton [cytosol] + hydrogenphosphate [cytosol]. iron (II) transport via ABC system, encoded by ICM_RS29835 or ICM_RS20835 or WP_016079953.1 or ICM_RS29840.
- ATP [cytosol] + Fe3+ [extracellular space] + Water [cytosol] -> ADP [cytosol] + Fe3+ [cytosol] + proton [cytosol] + hydrogenphosphate [cytosol]. iron (III) transport via ABC system (EC 3.6.3.30), no gene assigned.
- ATP [cytosol] + Ferrichrome [extracellular space] + Water [cytosol] -> ADP [cytosol] + Ferrichrome [cytosol] + proton [cytosol] + hydrogenphosphate [cytosol]. Ferrichrome transport via ABC module, encoded by (ICM_RS23660 or ICM_RS28200 or ICM_RS13945) and unknown genes.
- ATP [cytosol] + 2 Citrate [extracellular space] + Fe3+ [extracellular space] + Water [cytosol] -> ADP [cytosol] + 2 Citrate [cytosol] + Fe3+ [cytosol] + proton [cytosol] + hydrogenphosphate [cytosol]. iron (III) dicitrate transport via ABC system, encoded by ICM_RS13940 or ICM_RS08060.
- ATP [cytosol] + Folate [cytosol] + Water [cytosol] -> ADP [cytosol] + Folate [extracellular space] + proton [cytosol] + hydrogenphosphate [cytosol]. Folate Transport by ABCa11, encoded by 1053175.3.127_27.peg or 1053175.3.128_27.peg or 1053175.3.129_26.peg.
- Formate [extracellular space] + proton [extracellular space] <-> Formate [cytosol] + proton [cytosol]. formate transport in via proton symport, encoded by ICM_RS14525 or ICM_RS15340.
- D-Fructose [extracellular space] + Phosphoenolpyruvate [cytosol] -> D-Fructose 1-phosphate [cytosol] + Pyruvate [cytosol]. D-fructose transport via PEP:Pyr PTS, encoded by ICM_RS15285 and unknown gene and ICM_RS15285 and ICM_RS15285 and ICM_RS17050.
- D-Fructose [extracellular space] <-> D-Fructose [cytosol]. Transport of D-Fructose via Uniport, no gene assigned.
- galactitol [extracellular space] + Phosphoenolpyruvate [cytosol] -> Galactitol 1-phosphate [cytosol] + Pyruvate [cytosol]. Galactitol transport via PEP:Pyr PTS, encoded by unknown gene and ICM_RS17050 and unknown genes.
- D-Glucosamine [extracellular space] + Phosphoenolpyruvate [cytosol] -> D-Glucosamine 6-phosphate [cytosol] + Pyruvate [cytosol]. D-glucosamine transport via PEP:Pyr PTS, encoded by unknown gene and ICM_RS17050.
- ATP [cytosol] + gamma-butyrobetaine [extracellular space] + Water [cytosol] -> ADP [cytosol] + gamma-butyrobetaine [cytosol] + proton [cytosol] + hydrogenphosphate [cytosol]. gbbtn[c] ABC transport, encoded by (ICM_RS08180 or ICM_RS10810) and (ICM_RS10820 or ICM_RS08180) and (ICM_RS08175 or ICM_RS10815).
- glycolaldehyde [extracellular space] <-> glycolaldehyde [cytosol]. Glycoaldehydye reversible transport, no gene assigned.
- D-gluconate [extracellular space] + proton [extracellular space] <-> D-gluconate [cytosol] + proton [cytosol]. D-gluconate transport via proton symport, reversible, encoded by ICM_RS08135.
- ATP [cytosol] + D-glucose [extracellular space] + Water [cytosol] -> ADP [cytosol] + D-glucose [cytosol] + proton [cytosol] + hydrogenphosphate [cytosol]. D-glucose transport via ABC system (EC 3.6.3.17), no gene assigned.
- D-glucose [extracellular space] + Phosphoenolpyruvate [cytosol] -> D-Glucose 6-phosphate [cytosol] + Pyruvate [cytosol]. D-glucose transport via PEP:Pyr PTS, encoded by (unknown gene and ICM_RS23350 and unknown genes and ICM_RS23350 and unknown gene and ICM_RS17050 and unknown gene) or (ICM_RS28365 and ICM_RS28365).
- D-glucose [extracellular space] + proton [extracellular space] -> D-glucose [cytosol] + proton [cytosol]. D-glucose transport in via proton symport, encoded by ICM_RS30380.
- L-glutamate [extracellular space] + proton [extracellular space] <-> L-glutamate [cytosol] + proton [cytosol]. L-glutamate transport via proton symport, reversible, encoded by ICM_RS03930 or (ICM_RS04140 or ICM_RS05690).
- ATP [cytosol] + Glycyl-L-asparagine [extracellular space] + Water [cytosol] -> ADP [cytosol] + Glycyl-L-asparagine [cytosol] + proton [cytosol] + hydrogenphosphate [cytosol]. Glycyl-L-asparagine transport via ABC system, encoded by (ICM_RS01680 or ICM_RS27495 or ICM_RS29550 or ICM_RS27310 or ICM_RS02940) or (ICM_RS08120 or ICM_RS29540 or ICM_RS01220 or ICM_RS02930 or ICM_RS01670 or ICM_RS27300 or ICM_RS08625) or (ICM_RS29555 or ICM_RS27490 or ICM_RS27305 or ICM_RS02935 or ICM_RS01675) or (ICM_RS11290 or ICM_RS14625 or ICM_RS27315 or ICM_RS31880 or ICM_RS14630 or ICM_RS05995 or ICM_RS14620 or ICM_RS27345 or ICM_RS02920 or ICM_RS06830 or ICM_RS11130 or ICM_RS01660 or ICM_RS24765 or ICM_RS27340 or ICM_RS01405 or ICM_RS29535).
- ATP [cytosol] + Glycyl-L-aspartate [extracellular space] + Water [cytosol] -> ADP [cytosol] + Glycyl-L-aspartate [cytosol] + proton [cytosol] + hydrogenphosphate [cytosol]. Glycyl-L-aspartate transport via ABC system, encoded by (ICM_RS01680 or ICM_RS27495 or ICM_RS27310 or ICM_RS29550 or ICM_RS02940) or (ICM_RS29540 or ICM_RS01220 or ICM_RS02930 or ICM_RS08120 or ICM_RS08625 or ICM_RS27300 or ICM_RS01670) or (ICM_RS27305 or ICM_RS29555 or ICM_RS27490 or ICM_RS02935 or ICM_RS01675) or (ICM_RS01660 or ICM_RS24765 or ICM_RS29535 or ICM_RS01405 or ICM_RS27340 or ICM_RS06830 or ICM_RS02920 or ICM_RS27345 or ICM_RS11130 or ICM_RS05995 or ICM_RS14620 or ICM_RS14625 or ICM_RS11290 or ICM_RS31880 or ICM_RS14630 or ICM_RS27315).
- ATP [cytosol] + glycine betaine [extracellular space] + Water [cytosol] -> ADP [cytosol] + glycine betaine [cytosol] + proton [cytosol] + hydrogenphosphate [cytosol]. Glycine betaine transport via ABC system, encoded by ((ICM_RS08175 or ICM_RS10815) and (ICM_RS08180 or ICM_RS10820) and (ICM_RS10810 or ICM_RS08180)) or (ICM_RS10815 or ICM_RS08175).
- glycine betaine [extracellular space] + proton [extracellular space] <-> glycine betaine [cytosol] + proton [cytosol]. Glycine betaine transport via proton symport, reversible, encoded by ICM_RS29025 or ICM_RS22925.
- ATP [cytosol] + Glycerol 3-phosphate [extracellular space] + Water [cytosol] -> ADP [cytosol] + Glycerol 3-phosphate [cytosol] + proton [cytosol] + hydrogenphosphate [cytosol]. sn-Glycerol 3-phosphate transport via ABC system (EC 3.6.3.20), encoded by ICM_RS29090 or ICM_RS29105 or ICM_RS29100 or ICM_RS29095.
- Glycerol 3-phosphate [extracellular space] + proton [extracellular space] -> Glycerol 3-phosphate [cytosol] + proton [cytosol]. glycerol-3-phosphate transport in via proton symport irreversible, encoded by WP_000466382.1 or ICM_RS29560.
- ATP [cytosol] + Gly-Cys [extracellular space] + Water [cytosol] -> ADP [cytosol] + Gly-Cys [cytosol] + proton [cytosol] + hydrogenphosphate [cytosol]. Gly-Cys ABC transporter, encoded by (ICM_RS27495 or ICM_RS01680 or ICM_RS29550 or ICM_RS27310 or ICM_RS02940) or (ICM_RS08625 or ICM_RS01670 or ICM_RS27300 or ICM_RS29540 or ICM_RS01220 or ICM_RS02930 or ICM_RS08120) or (ICM_RS27490 or ICM_RS29555 or ICM_RS27305 or ICM_RS01675 or ICM_RS02935) or (ICM_RS14625 or ICM_RS11290 or ICM_RS27315 or ICM_RS14630 or ICM_RS31880 or ICM_RS05995 or ICM_RS14620 or ICM_RS27345 or ICM_RS06830 or ICM_RS02920 or ICM_RS11130 or ICM_RS24765 or ICM_RS01660 or ICM_RS27340 or ICM_RS01405 or ICM_RS29535).
- Glycerol [cytosol] <-> Glycerol [extracellular space]. Glycerol Transport via Channel, encoded by ICM_RS29965 or ICM_RS02135.
- ATP [cytosol] + Glycyl-L-glutamine [extracellular space] + Water [cytosol] -> ADP [cytosol] + Glycyl-L-glutamine [cytosol] + proton [cytosol] + hydrogenphosphate [cytosol]. Glycyl-L-glutamine transport via ABC system, encoded by (ICM_RS01680 or ICM_RS27495 or ICM_RS27310 or ICM_RS29550 or ICM_RS02940) or (ICM_RS08120 or ICM_RS02930 or ICM_RS29540 or ICM_RS01220 or ICM_RS01670 or ICM_RS27300 or ICM_RS08625) or (ICM_RS02935 or ICM_RS01675 or ICM_RS27305 or ICM_RS29555 or ICM_RS27490) or (ICM_RS06830 or ICM_RS02920 or ICM_RS27345 or ICM_RS11130 or ICM_RS01660 or ICM_RS24765 or ICM_RS29535 or ICM_RS01405 or ICM_RS27340 or ICM_RS11290 or ICM_RS14625 or ICM_RS14630 or ICM_RS31880 or ICM_RS27315 or ICM_RS05995 or ICM_RS14620).
- ATP [cytosol] + Glycyl-L-glutamate [extracellular space] + Water [cytosol] -> ADP [cytosol] + Glycyl-L-glutamate [cytosol] + proton [cytosol] + hydrogenphosphate [cytosol]. Glycyl-L-glutamate transport via ABC system, encoded by (ICM_RS27495 or ICM_RS01680 or ICM_RS29550 or ICM_RS02940 or ICM_RS27310) or (ICM_RS08120 or ICM_RS29540 or ICM_RS01220 or ICM_RS02930 or ICM_RS01670 or ICM_RS27300 or ICM_RS08625) or (ICM_RS27305 or ICM_RS27490 or ICM_RS29555 or ICM_RS02935 or ICM_RS01675) or (ICM_RS05995 or ICM_RS14620 or ICM_RS14625 or ICM_RS11290 or ICM_RS31880 or ICM_RS14630 or ICM_RS27315 or ICM_RS01660 or ICM_RS24765 or ICM_RS29535 or ICM_RS01405 or ICM_RS27340 or ICM_RS02920 or ICM_RS06830 or ICM_RS27345 or ICM_RS11130).